Anthocyanin biosynthesis in Lactobacillus helveticus
Subsystem of Lactobacillus helveticus strain KLDS1.8701 (Tjmoutinho/Lactobacillus), a genome-scale metabolic model of Lactobacillus helveticus. It holds 6 reactions and 1 gene.
The model file names no subsystems; reactions are grouped by the subsystem or pathway that their identifiers have in BiGG, VMH, KEGG or MetaCyc, so a group may be only a fragment of its pathway.

- 4-Coumaroyl-CoA + Pelargonin ⇌ CoA + Pelargonidin 3-O-beta-D-glucoside 5-O-(6-coumaroyl-beta-D-glucoside) in the cytosol. hydroxycinnamoyl-CoA:anthocyanidin 3,5-diglucoside 5-O-glucoside-6'''-O-hydroxycinnamoyltransferase (EC 2.3.1.153), encoded by 1587_._22_._peg_._457.
- Caffeoyl-CoA + Cyanin ⇌ CoA + Cyanidin 3-glucoside 5-caffeoylglucoside in the cytosol. hydroxycinnamoyl-CoA:anthocyanidin 3,5-diglucoside 5-O-glucoside-6'''-O-hydroxycinnamoyltransferase (EC 2.3.1.153), encoded by 1587_._22_._peg_._457.
- Caffeoyl-CoA + Delphin ⇌ CoA + Delphinidin 3-glucoside 5-caffoyl-glucoside in the cytosol. hydroxycinnamoyl-CoA:anthocyanidin 3,5-diglucoside 5-O-glucoside-6'''-O-hydroxycinnamoyltransferase (EC 2.3.1.153), encoded by 1587_._22_._peg_._457.
- 4-Coumaroyl-CoA + Delphin ⇌ CoA + Delphinidin 3-O-beta-D-glucoside 5-O-(6-coumaroyl-beta-D-glucoside) in the cytosol. hydroxycinnamoyl-CoA:anthocyanidin 3,5-diglucoside 5-O-glucoside-6'''-O-hydroxycinnamoyltransferase (EC 2.3.1.153), encoded by 1587_._22_._peg_._457.
- Caffeoyl-CoA + Pelargonin ⇌ CoA + Pelargonidin 3-glucoside 5-caffeoylglucoside in the cytosol. hydroxycinnamoyl-CoA:anthocyanidin 3,5-diglucoside 5-O-glucoside-6'''-O-hydroxycinnamoyltransferase (EC 2.3.1.153), encoded by 1587_._22_._peg_._457.
- 4-Coumaroyl-CoA + Cyanin ⇌ CoA + Cyanidin 3-O-beta-D-glucoside 5-O-(6-coumaroyl-beta-D-glucoside) in the cytosol. hydroxycinnamoyl-CoA:anthocyanidin 3,5-diglucoside 5-O-glucoside-6'''-O-hydroxycinnamoyltransferase (EC 2.3.1.153), encoded by 1587_._22_._peg_._457.